Transport, Inner Membrane in Lactobacillus salivarius UCC118
Subsystem of EMBL GEMs Lactobacillus salivarius UCC118, a genome-scale metabolic model of Lactobacillus salivarius UCC118. It holds 45 reactions and 17 genes.
The model file names no subsystems; reactions are grouped by the subsystem or pathway that their identifiers have in BiGG, VMH, KEGG or MetaCyc, so a group may be only a fragment of its pathway.

1. (R)-Propane-1,2-diol facilitated transport (periplasm)
   (R)-Propane-1,2-diol [periplasm] ⇌ (R)-Propane-1,2-diol [cytosol]

2. 2-Acyl-sn-glycero-3-phosphoethanolamine (n-C12:0) transporter via facilitated diffusion (periplasm)
   2-Acyl-sn-glycero-3-phosphoethanolamine (n-C12:0) [periplasm] → 2-Acyl-sn-glycero-3-phosphoethanolamine (n-C12:0) [cytosol]

3. 2-Acyl-sn-glycero-3-phosphoethanolamine (n-C14:0) transporter via facilitated diffusion (periplasm)
   2-Acyl-sn-glycero-3-phosphoethanolamine (n-C14:0) [periplasm] → 2-Acyl-sn-glycero-3-phosphoethanolamine (n-C14:0) [cytosol]

4. 2-Acyl-sn-glycero-3-phosphoethanolamine (n-C14:1) transporter via facilitated diffusion (periplasm)
   2-Acyl-sn-glycero-3-phosphoethanolamine (n-C14:1) [periplasm] → 2-Acyl-sn-glycero-3-phosphoethanolamine (n-C14:1) [cytosol]

5. 2-Acyl-sn-glycero-3-phosphoethanolamine (n-C16:0) transporter via facilitated diffusion (periplasm)
   2-Acyl-sn-glycero-3-phosphoethanolamine (n-C16:0) [periplasm] → 2-Acyl-sn-glycero-3-phosphoethanolamine (n-C16:0) [cytosol]

6. 2-Acyl-sn-glycero-3-phosphoethanolamine (n-C18:0) transporter via facilitated diffusion (periplasm)
   2-Acyl-sn-glycero-3-phosphoethanolamine (n-C18:0) [periplasm] → 2-Acyl-sn-glycero-3-phosphoethanolamine (n-C18:0) [cytosol]

7. 2-Acyl-sn-glycero-3-phosphoethanolamine (n-C18:1) transporter via facilitated diffusion (periplasm)
   2-Acyl-sn-glycero-3-phosphoethanolamine (n-C18:1) [periplasm] → 2-Acyl-sn-glycero-3-phosphoethanolamine (n-C18:1) [cytosol]

8. 2-Acyl-sn-glycero-3-phosphoglycerol (n-C18:1) transporter via facilitated diffusion (periplasm)
   2-Acyl-sn-glycero-3-phosphoglycerol (n-C18:1) [periplasm] → 2-Acyl-sn-glycero-3-phosphoglycerol (n-C18:1) [cytosol]

9. 4 hydroxyphenylacetate transport in via proton symport periplasm
   H+ [periplasm] + 4-Hydroxyphenylacetate [periplasm] → H+ [cytosol] + 4-Hydroxyphenylacetate [cytosol]
   Genes: YP_536153.1

10. L-alanine transport in via proton symport (periplasm)
   L-Alanine [periplasm] + H+ [periplasm] → L-Alanine [cytosol] + H+ [cytosol]
   Genes: YP_536585.1

11. L-arabinose transport via proton antiport (periplasm)
   L-Arabinose [cytosol] + H+ [periplasm] → H+ [cytosol] + L-Arabinose [periplasm]
   Genes: YP_534925.1

12. L-aspartate transport in via proton symport (periplasm)
   L-Aspartate [periplasm] + H+ [periplasm] → L-Aspartate [cytosol] + H+ [cytosol]
   Genes: YP_536031.1

13. Beta-alanine transport in via proton symport (periplasm)
   Beta-Alanine [periplasm] + H+ [periplasm] → Beta-Alanine [cytosol] + H+ [cytosol]
   Genes: YP_536585.1

14. Benzyl alcohol transport in via proton symport (periplasm)
   H+ [periplasm] + Benzyl alcohol [periplasm] → H+ [cytosol] + Benzyl alcohol [cytosol]

15. Calcium transport via ABC system (periplasm), EC 3.6.3.8
   ATP [cytosol] + H2O [cytosol] + Calcium [periplasm] → ADP [cytosol] + Calcium [cytosol] + H+ [cytosol] + Phosphate [cytosol]
   Genes: YP_536487.1

16. L-carnitine outward transport (H+ antiport)
   L-Carnitine [periplasm] + H+ [periplasm] ⇌ L-Carnitine [cytosol] + H+ [cytosol]

17. L-cysteine export via ABC system (cytoplasm to periplasm), EC 3.6.3.21
   ATP [cytosol] + L-Cysteine [cytosol] + H2O [cytosol] → ADP [cytosol] + H+ [cytosol] + Phosphate [cytosol] + L-Cysteine [periplasm]
   Genes: YP_535920.1 and YP_535921.1

18. D-alanine transport in via proton symport (periplasm)
   D-Alanine [periplasm] + H+ [periplasm] → D-Alanine [cytosol] + H+ [cytosol]
   Genes: YP_536585.1

19. D-arabinose transport via proton antiport (periplasm)
   H+ [periplasm] + D Arabinose [cytosol] → H+ [cytosol] + D Arabinose [periplasm]
   Genes: YP_534925.1 or YP_534968.1

20. D-serine transport in via proton symport (periplasm)
   H+ [periplasm] + D-Serine [periplasm] → H+ [cytosol] + D-Serine [cytosol]
   Genes: YP_536585.1

21. D-galactose transport in via proton symport (periplasm)
   D-Galactose [periplasm] + H+ [periplasm] → D-Galactose [cytosol] + H+ [cytosol]
   Genes: YP_534982.1

22. D-glucose transport in via proton symport (periplasm)
   D-Glucose [periplasm] + H+ [periplasm] → D-Glucose [cytosol] + H+ [cytosol]
   Genes: YP_534982.1

23. 4-aminobutyrate/glutamate antiport (periplasm)
   4-Aminobutanoate [cytosol] + L-Glutamate [periplasm] ⇌ L-Glutamate [cytosol] + 4-Aminobutanoate [periplasm]
   Genes: YP_535066.1

24. L-glutamate transport via proton symport, reversible (periplasm)
   L-Glutamate [periplasm] + H+ [periplasm] ⇌ L-Glutamate [cytosol] + H+ [cytosol]
   Genes: YP_536031.1

25. Glycerol-3-phosphate : phosphate antiporter (periplasm)
   Phosphate [cytosol] + Glycerol 3-phosphate [periplasm] → Glycerol 3-phosphate [cytosol] + Phosphate [periplasm]
   Genes: YP_534952.1

26. Glycine transport in via proton symport (periplasm)
   Glycine [periplasm] + H+ [periplasm] → Glycine [cytosol] + H+ [cytosol]
   Genes: YP_536585.1

27. Guanine transport in via proton symport (periplasm)
   Guanine [periplasm] + H+ [periplasm] → Guanine [cytosol] + H+ [cytosol]
   Genes: YP_535916.1

28. H2O transport via diffusion (periplasm)
   H2O [periplasm] ⇌ H2O [cytosol]
   Genes: none (spontaneous)

29. Hypoxanthine transport in via proton symport (periplasm)
   H+ [periplasm] + Hypoxanthine [periplasm] → H+ [cytosol] + Hypoxanthine [cytosol]
   Genes: YP_535916.1

30. Hypoxanthine transport (periplasm)
   Hypoxanthine [periplasm] ⇌ Hypoxanthine [cytosol]

31. Lactose transport via proton aniport (periplasm)
   Lactose [cytosol] + H+ [periplasm] → H+ [cytosol] + Lactose [periplasm]
   Genes: YP_534925.1

32. L-lysine transport in via proton symport (periplasm)
   H+ [periplasm] + L-Lysine [periplasm] → H+ [cytosol] + L-Lysine [cytosol]
   Genes: YP_535086.1

33. Melibiose transport in via antiport (periplasm)
   Melibiose [cytosol] + H+ [periplasm] → H+ [cytosol] + Melibiose [periplasm]
   Genes: YP_534925.1

34. S-methylmethionine permease (periplasm)
   H+ [periplasm] + S-Methyl-L-methionine [periplasm] → H+ [cytosol] + S-Methyl-L-methionine [cytosol]
   Genes: YP_536578.1

35. Phosphatidate transport via ABC system (n-C18:0, periplasm)
   ATP [cytosol] + H2O [cytosol] + 1,2-dioctadecanoyl-sn-glycerol 3-phosphate [cytosol] → ADP [cytosol] + H+ [cytosol] + Phosphate [cytosol] + 1,2-dioctadecanoyl-sn-glycerol 3-phosphate [periplasm]
   Genes: YP_534939.1

36. Phosphatidylethanolamine transport via ABC system (n-C12:0, periplasm)
   ATP [cytosol] + H2O [cytosol] + Phosphatidylethanolamine (didodecanoyl, n-C12:0) [cytosol] → ADP [cytosol] + H+ [cytosol] + Phosphate [cytosol] + Phosphatidylethanolamine (didodecanoyl, n-C12:0) [periplasm]
   Genes: YP_534938.1 or YP_534939.1

37. Phosphatidylethanolamine transport via ABC system (n-C14:0, periplasm)
   ATP [cytosol] + H2O [cytosol] + Phosphatidylethanolamine (ditetradecanoyl, n-C14:0) [cytosol] → ADP [cytosol] + H+ [cytosol] + Phosphate [cytosol] + Phosphatidylethanolamine (ditetradecanoyl, n-C14:0) [periplasm]
   Genes: YP_534939.1

38. Phosphatidylethanolamine transport via ABC system (n-C14:1, periplasm)
   ATP [cytosol] + H2O [cytosol] + Phosphatidylethanolamine (ditetradec-7-enoyl, n-C14:1) [cytosol] → ADP [cytosol] + H+ [cytosol] + Phosphate [cytosol] + Phosphatidylethanolamine (ditetradec-7-enoyl, n-C14:1) [periplasm]
   Genes: YP_534939.1

39. Phosphatidylethanolamine transport via ABC system (n-C16:0, periplasm)
   ATP [cytosol] + H2O [cytosol] + Phosphatidylethanolamine (dihexadecanoyl, n-C16:0) [cytosol] → ADP [cytosol] + H+ [cytosol] + Phosphate [cytosol] + Phosphatidylethanolamine (dihexadecanoyl, n-C16:0) [periplasm]
   Genes: YP_534938.1 or YP_534939.1

40. Phosphatidylethanolamine transport via ABC system (n-C18:0, periplasm)
   ATP [cytosol] + H2O [cytosol] + Phosphatidylethanolamine (dioctadecanoyl, n-C18:0) [cytosol] → ADP [cytosol] + H+ [cytosol] + Phosphate [cytosol] + Phosphatidylethanolamine (dioctadecanoyl, n-C18:0) [periplasm]
   Genes: YP_534938.1 or YP_534939.1

41. Phosphatidylethanolamine transport via ABC system (n-C18:1, periplasm)
   ATP [cytosol] + H2O [cytosol] + Phosphatidylethanolamine (dioctadec-11-enoyl, n-C18:1) [cytosol] → ADP [cytosol] + H+ [cytosol] + Phosphate [cytosol] + Phosphatidylethanolamine (dioctadec-11-enoyl, n-C18:1) [periplasm]
   Genes: YP_534938.1 or YP_534939.1

42. Phosphatidylglycerophosphate transport via ABC system (n-C18:1, periplasm)
   ATP [cytosol] + H2O [cytosol] + Phosphatidylglycerophosphate (dioctadec-11-enoyl, n-C18:1) [cytosol] → ADP [cytosol] + H+ [cytosol] + Phosphate [cytosol] + Phosphatidylglycerophosphate (dioctadec-11-enoyl, n-C18:1) [periplasm]
   Genes: YP_534938.1 or YP_534939.1

43. Putrescine transport via ABC system (periplasm), EC 3.6.3.31
   ATP [cytosol] + H2O [cytosol] + Putrescine [periplasm] → ADP [cytosol] + H+ [cytosol] + Phosphate [cytosol] + Putrescine [cytosol]
   Genes: YP_163789.1

44. Glutathione export via ABC system (cytoplasm to periplasm)
   ATP [cytosol] + Reduced glutathione [cytosol] + H2O [cytosol] → ADP [cytosol] + H+ [cytosol] + Phosphate [cytosol] + Reduced glutathione [periplasm]
   Genes: YP_535920.1 and YP_535921.1

45. Reduced glutathione via ABC system (periplasm)
   ATP [cytosol] + H2O [cytosol] + Reduced glutathione [periplasm] → ADP [cytosol] + Reduced glutathione [cytosol] + H+ [cytosol] + Phosphate [cytosol]

Genes: YP_536153.1, YP_536585.1, YP_534925.1, YP_536031.1, YP_536487.1, YP_535920.1, YP_535921.1, YP_534968.1, YP_534982.1, YP_535066.1, YP_534952.1, YP_535916.1, YP_535086.1, YP_536578.1, YP_534939.1, YP_534938.1, YP_163789.1